MetaCyc:methylerythritol phosphate pathway II in an organism or community that the file does not name
Subsystem of Model Exported from COBRA Toolbox (emilpaulitz/PCM), a genome-scale metabolic model of an organism or community that the file does not name. It holds 9 reactions and 15 genes.

- NADP+ + 2-C-Methyl-D-erythritol_4-phosphate <=> NADPH + H+, proton + 1-Deoxy-D-xylulose_5-phosphate in the chloroplast. 1-deoxy-D-xylulose-5-phosphate_isomeroreductase (EC 1.1.1.267), encoded by LOC11438073 or LOC25500270. KEGG R05688.
- 2 H+, proton + 2 Reduced ferredoxin + [PR0101] 1-Hydroxy-2-methyl-2-butenyl_4-diphosphate => H2O, water + [PR0101] Isopentenyl_diphosphate + 2 Oxidized ferredoxin in the chloroplast. isopentenyl-diphosphate:ferredoxin oxidoreductase (EC 1.17.7.4), encoded by LOC25492711.
- [PR0101] Isopentenyl_diphosphate <=> Dimethylallyl_diphosphate in the chloroplast. isopentenyl-diphosphate Delta3-Delta2-isomerase (EC 5.3.3.2), encoded by LOC11415814 or lcl_NC_053048.1_prot_XP_003624178.1_2698.
- 2 H+, proton + 2 Reduced ferredoxin + [PR0101] 1-Hydroxy-2-methyl-2-butenyl_4-diphosphate => H2O, water + 2 Oxidized ferredoxin + Dimethylallyl_diphosphate in the chloroplast. dimethylallyl diphosphate:ferredoxin oxidoreductase (EC 1.17.7.4), encoded by LOC25492711.
- Pyruvate + H+, proton + Glyceraldehyde 3-phosphate => CO2, carbon dioxide + 1-Deoxy-D-xylulose_5-phosphate in the chloroplast. 1-deoxy-D-xylulose-5-phosphate_synthase (EC 2.2.1.7), encoded by LOC11405342 or LOC11441515 or LOC25501402 or lcl_NC_053043.1_prot_XP_003594033.1_898 or lcl_NC_053045.1_prot_XP_003609567.1_5823. KEGG R05636.
- Cytidine triphosphate + H+, proton + 2-C-Methyl-D-erythritol_4-phosphate <=> Diphosphate, Pyrophosphate + 4-Cytidine_5-diphospho-2-C-methyl-D-erythritol in the chloroplast. 2-C-methyl-D-erythritol 4-phosphate cytidylyltransferase (EC 2.7.7.60), encoded by LOC25494363. KEGG R05633.
- Adenosine 5-triphosphate + 4-Cytidine_5-diphospho-2-C-methyl-D-erythritol => Adenosine 5-diphosphate + H+, proton + 2-Phospho-4-cytidine_5-diphospho-2-C-methyl-D-erythritol in the chloroplast. CDP-ME_kinase (EC 2.7.1.148), encoded by LOC25490472. KEGG R05634.
- H+, proton + 2 Reduced ferredoxin + 2-C-Methyl-D-erythritol 2 4-cyclodiphosphate => H2O, water + 2 Oxidized ferredoxin + [PR0101] 1-Hydroxy-2-methyl-2-butenyl_4-diphosphate in the chloroplast. (E)-4-hydroxy-3-methylbut-2-enyl-diphosphate synthase (EC 1.17.7.1), encoded by LOC11413255 or lcl_NC_053043.1_prot_XP_024632500.1_4162. KEGG R08689.
- 2-Phospho-4-cytidine_5-diphospho-2-C-methyl-D-erythritol => Cytidine 5-monophosphate + 2-C-Methyl-D-erythritol 2 4-cyclodiphosphate in the chloroplast. 2-Phospho-4-(cytidine 5'-diphospho)-2-C-methyl-D-erythritol CMP-lyase (cyclizing) (EC 4.6.1.12), encoded by LOC11443066.

Genes: LOC11415814, lcl_NC_053048.1_prot_XP_003624178.1_2698, LOC11443066, LOC25492711, LOC11405342, LOC11441515, LOC25501402, lcl_NC_053043.1_prot_XP_003594033.1_898, lcl_NC_053045.1_prot_XP_003609567.1_5823, LOC11438073, LOC25500270, LOC25494363, LOC25490472, LOC11413255, lcl_NC_053043.1_prot_XP_024632500.1_4162